Metabolism of xenobiotics by cytochrome P450 in Haemophilus influenzae 86-028NP
Subsystem of 281310.6 (emmamglass/PATHGENN), a genome-scale metabolic model of Haemophilus influenzae 86-028NP. It holds 20 reactions and 4 genes.
The model file names no subsystems; reactions are grouped by the subsystem or pathway that their identifiers have in BiGG, VMH, KEGG or MetaCyc, so a group may be only a fragment of its pathway.
Identifiers like cmp:Cha6605_2176 are KEGG genes, often of other species, which seem to stand in for this genome's matching genes.

1. glutathione-S-transferase, EC 2.5.1.18
   2,3-Epoxyaflatoxin B1 + GSH <=> Aflatoxin B1exo-8,9-epoxide-GSH  (cytosol)
   Genes: cmp:Cha6605_2176 or hit:NTHI0201

2. 1,1-Dichloroethylene-Epoxide:Glutathione S-(Chloroepoxyethyl)Transferase [2-(S-Glutathionyl)Acetyl-Chloride-Forming], EC 2.5.1.18
   2,2-Dichlorooxirane + GSH <=> 2-(S-Glutathionyl)acetyl chloride + Cl- + H+  (cytosol)
   Genes: cmp:Cha6605_2176 or hit:NTHI0201

3. Trichloroethene:Glutathione S-(1,2-Dichlorovinyl)Transferase, EC 2.5.1.18
   TCE + GSH <=> DCVG + H+ + Cl-  (cytosol)
   Genes: cmp:Cha6605_2176 or hit:NTHI0201

4. 2-(S-Glutathionyl)Acetyl-Chloride:Glutathione 2-(S-Glutathionyl)Acetyltransferase, EC 2.5.1.18
   GSH + 2-(S-Glutathionyl)acetyl chloride <=> 2-(S-Glutathionyl)acetyl glutathione + H+ + Cl-  (cytosol)
   Genes: cmp:Cha6605_2176 or hit:NTHI0201

5. Chloroacetyl-Chloride:Glutathione S-Chloroacetyltransferase, EC 2.5.1.18
   Chloroacetyl chloride + GSH <=> S-(2-Chloroacetyl)glutathione + H+ + Cl-  (cytosol)
   Genes: cmp:Cha6605_2176 or hit:NTHI0201

6. 1-Nitro-5-Hydroxy-6-Glutathionyl-5,6-Dihydronaphthalene Glutathione-Lyase (Epoxide-Forming), EC 2.5.1.18
   1-Nitronaphthalene-5,6-oxide + GSH <=> 1-Nitro-5-hydroxy-6-glutathionyl-5,6-dihydronaphthalene  (cytosol)
   Genes: cmp:Cha6605_2176 or hit:NTHI0201

7. 1-Nitro-7-Hydroxy-8-Glutathionyl-7,8-Dihydronaphthalene Glutathione-Lyase (Epoxide-Forming), EC 2.5.1.18
   1-Nitronaphthalene-7,8-oxide + GSH <=> 1-Nitro-7-hydroxy-8-glutathionyl-7,8-dihydronaphthalene  (cytosol)
   Genes: cmp:Cha6605_2176 or hit:NTHI0201

8. 2,3-Dihydro-2-S-Glutathionyl-3-Hydroxy Bromobenzene Glutathione-Lyase (Epoxide-Forming), EC 2.5.1.18
   Bromobenzene-2,3-oxide + GSH <=> 2,3-Dihydro-2-S-glutathionyl-3-hydroxy bromobenzene  (cytosol)
   Genes: cmp:Cha6605_2176 or hit:NTHI0201

9. 7,8-dihydro-7-hydroxy-8-S-glutathionyl-benzo[a]pyrene hydrolase, EC 2.5.1.18
   Benzo[a]pyrene-cis-7,8-dihydrodiol + GSH <=> 7,8-Dihydro-7-hydroxy-8-S-glutathionyl-benzo[a]pyrene + H2O  (cytosol)
   Genes: cmp:Cha6605_2176 or hit:NTHI0201

10. (1S)-Hydroxy-(2S)-Glutathionyl-1,2-Dihydronaphthalene Glutathione-Lyase (Epoxide-Forming), EC 2.5.1.18
   (1S,2R)-Naphthalene epoxide + GSH <=> (1S)-Hydroxy-(2S)-glutathionyl-1,2-dihydronaphthalene  (cytosol)
   Genes: cmp:Cha6605_2176 or hit:NTHI0201

11. S-(2,2-Dichloro-1-Hydroxy)Ethyl-Glutathione 2,2-Dichloroacetaldehyde-Lyase (Glutathione-Forming), EC 2.5.1.18
   2,2-Dichloroacetaldehyde + GSH <=> S-(2,2-Dichloro-1-hydroxy)ethyl glutathione  (cytosol)
   Genes: cmp:Cha6605_2176 or hit:NTHI0201

12. 4,5-Dihydro-4-Hydroxy-5-S-Glutathionyl-Benzo[A]Pyrene Glutathione-Lyase (Epoxide-Forming), EC 2.5.1.18
   Benzo[a]pyrene-4,5-oxide + GSH <=> 4,5-Dihydro-4-hydroxy-5-S-glutathionyl-benzo[a]pyrene  (cytosol)
   Genes: cmp:Cha6605_2176 or hit:NTHI0201

13. 2-Bromoacetaldehyde:Glutathione S-(Formylmethyl)Transferase, EC 2.5.1.18
   2-Bromoacetaldehyde + GSH <=> HBr + S-(Formylmethyl)glutathione + H+  (cytosol)
   Genes: cmp:Cha6605_2176 or hit:NTHI0201

14. 1,2-Dibromoethane:Glutathione Ethylenetransferase, EC 2.5.1.18
   1,2-Dibromoethane + GSH <=> Glutathione episulfonium ion + H+ + 2 HBr  (cytosol)
   Genes: cmp:Cha6605_2176 or hit:NTHI0201

15. (1R)-Glutathionyl-(2R)-Hydroxy-1,2-Dihydronaphthalene Glutathione-Lyase (Epoxide-Forming), EC 2.5.1.18
   GSH + (1S,2R)-Naphthalene epoxide <=> (1R)-Glutathionyl-(2R)-hydroxy-1,2-dihydronaphthalene  (cytosol)
   Genes: cmp:Cha6605_2176 or hit:NTHI0201

16. 3,4-Dihydro-3-Hydroxy-4-S-Glutathionyl Bromobenzene Glutathione-Lyase (Epoxide-Forming), EC 2.5.1.18
   Bromobenzene-3,4-oxide + GSH <=> 3,4-Dihydro-3-hydroxy-4-S-glutathionyl bromobenzene  (cytosol)
   Genes: cmp:Cha6605_2176 or hit:NTHI0201

17. 1-Nitro-5-Glutathionyl-6-Hydroxy-5,6-Dihydronaphthalene Glutathione-Lyase (Epoxide-Forming), EC 2.5.1.18
   GSH + 1-Nitronaphthalene-5,6-oxide <=> 1-Nitro-5-glutathionyl-6-hydroxy-5,6-dihydronaphthalene  (cytosol)
   Genes: cmp:Cha6605_2176 or hit:NTHI0201

18. (1R)-Hydroxy-(2R)-Glutathionyl-1,2-Dihydronaphthalene Glutathione-Lyase (Epoxide-Forming), EC 2.5.1.18
   (1R,2S)-Naphthalene epoxide + GSH <=> (1R)-Hydroxy-(2R)-glutathionyl-1,2-dihydronaphthalene  (cytosol)
   Genes: cmp:Cha6605_2176 or hit:NTHI0201

19. 1-Nitro-7-Glutathionyl-8-Hydroxy-7,8-Dihydronaphthalene Glutathione-Lyase (Epoxide-Forming), EC 2.5.1.18
   GSH + 1-Nitronaphthalene-7,8-oxide <=> 1-Nitro-7-glutathionyl-8-hydroxy-7,8-dihydronaphthalene  (cytosol)
   Genes: cmp:Cha6605_2176 or hit:NTHI0201

20. Trichloroethanol:NAD+ oxidoreductase, EC 1.1.1.1
   Chloral hydrate + NADH + H+ <=> Trichloroethanol + H2O + NAD  (cytosol)
   Genes: hip:CGSHiEE_02335 or hin:HI0185

Genes: cmp:Cha6605_2176, hit:NTHI0201, hip:CGSHiEE_02335, hin:HI0185